Cardiolipin Biosynthesis CL(8:0/13:0/i-15:0/i-18:0) (SMP0669219)

Organism: Rattus norvegicus
Category: Metabolite Pathway / Metabolic
Propagated by homology from SMP0227805

Summary:
Cardiolipin (CL) is an important component of the inner mitochondrial membrane where it constitutes about 20% of the total lipid composition. It is essential for the optimal function of numerous enzymes that are involved in mitochondrial energy metabolism (Wikipedia). Cardiolipin biosynthesis occurs mainly in the mitochondria, but there also exists an alternative synthesis route for CDP-diacylglycerol that takes place in the endoplasmic reticulum. This second route may supplement this pathway. All membrane-localized enzymes are coloured dark green in the image. First, dihydroxyacetone phosphate (or glycerone phosphate) from glycolysis is used by the cytosolic enzyme glycerol-3-phosphate dehydrogenase [NAD(+)] to synthesize sn-glycerol 3-phosphate. Second, the mitochondrial outer membrane enzyme glycerol-3-phosphate acyltransferase esterifies an acyl-group to the sn-1 position of sn-glycerol 3-phosphate to form 1-acyl-sn-glycerol 3-phosphate (lysophosphatidic acid or LPA). Third, the enzyme 1-acyl-sn-glycerol-3-phosphate acyltransferase converts LPA into phosphatidic acid (PA or 1,2-diacyl-sn-glycerol 3-phosphate) by esterifying an acyl-group to the sn-2 position of the glycerol backbone. PA is then transferred to the inner mitochondrial membrane to continue cardiolipin synthesis. Fourth, magnesium-dependent phosphatidate cytidylyltransferase catalyzes the conversion of PA into CDP-diacylglycerol. Fifth, CDP-diacylglycerol--glycerol-3-phosphate 3-phosphatidyltransferase synthesizes phosphatidylglycerophosphate (PGP). Sixth, phosphatidylglycerophosphatase and protein-tyrosine phosphatase dephosphorylates PGP to form phosphatidylglycerol (PG). Last, cardiolipin synthase catalyzes the synthesis of cardiolipin by transferring a phosphatidyl group from a second CDP-diacylglycerol to PG. It requires a divalent metal cation cofactor.

References:
PMID 15057822, PMID 22673903, PMID 15489334, PMID 15632090